Transport reactions in Homo sapiens (part 17 of 22)
Subsystem of blankName (saracardoso/Metabolic_Models), a genome-scale metabolic model of Homo sapiens. It holds 4034 reactions and 586 genes.

- H+ [extracellular] + Cystyl-Aspartyl-Phenylalanine [extracellular] => H+ [cytosol] + Cystyl-Aspartyl-Phenylalanine [cytosol]. Transport of CysAspPhe, Extracellular, encoded by SLC15A1 or SLC15A2. Closed in the default model.
- H+ [extracellular] + Cystyl-Cysteine [extracellular] => H+ [cytosol] + Cystyl-Cysteine [cytosol]. Transport of CysCys, Extracellular, encoded by SLC15A1 or SLC15A2. Closed in the default model.
- H+ [extracellular] + Cystyl-Glutaminyl-Methionine [extracellular] => H+ [cytosol] + Cystyl-Glutaminyl-Methionine [cytosol]. Transport of CysGlnMet, Extracellular, encoded by SLC15A1 or SLC15A2. Closed in the default model.
- H+ [extracellular] + Cystyl-Glutamyl-Histidine [extracellular] => H+ [cytosol] + Cystyl-Glutamyl-Histidine [cytosol]. Transport of CysGluHis, Extracellular, encoded by SLC15A1 or SLC15A2. Closed in the default model.
- H+ [extracellular] + Cystyl-Glutamyl-Tryptophan [extracellular] => H+ [cytosol] + Cystyl-Glutamyl-Tryptophan [cytosol]. Transport of CysGluTrp, Extracellular, encoded by SLC15A1 or SLC15A2. Closed in the default model.
- H+ [extracellular] + Cystyl-Leucyl-Threonine [extracellular] => H+ [cytosol] + Cystyl-Leucyl-Threonine [cytosol]. Transport of CysLeuThr, Extracellular, encoded by SLC15A1 or SLC15A2. Closed in the default model.
- H+ [extracellular] + Cystyl-Seryl-Methionine [extracellular] => H+ [cytosol] + Cystyl-Seryl-Methionine [cytosol]. Transport of CysSerMet, Extracellular, encoded by SLC15A1 or SLC15A2. Closed in the default model.
- H+ [extracellular] + Cystyl-Tyrosyl-Asparagine [extracellular] => H+ [cytosol] + Cystyl-Tyrosyl-Asparagine [cytosol]. Transport of CystyrAsn, Extracellular, encoded by SLC15A1 or SLC15A2. Closed in the default model.
- H+ [extracellular] + Glutaminyl-Asparaginyl-Glutamine [extracellular] => H+ [cytosol] + Glutaminyl-Asparaginyl-Glutamine [cytosol]. Transport of GlnAsnGln, Extracellular, encoded by SLC15A1 or SLC15A2. Closed in the default model.
- H+ [extracellular] + Glutaminyl-Histidyl-Histidine [extracellular] => H+ [cytosol] + Glutaminyl-Histidyl-Histidine [cytosol]. Transport of GlnHisHis, Extracellular, encoded by SLC15A1 or SLC15A2. Closed in the default model.
- H+ [extracellular] + Glutaminyl-Histidyl-Lysine [extracellular] => H+ [cytosol] + Glutaminyl-Histidyl-Lysine [cytosol]. Transport of GlnHisLys, Extracellular, encoded by SLC15A1 or SLC15A2. Closed in the default model.
- H+ [extracellular] + Glutaminyl-Lysyl-Lysine [extracellular] => H+ [cytosol] + Glutaminyl-Lysyl-Lysine [cytosol]. Transport of GlnLysLys, Extracellular, encoded by SLC15A1 or SLC15A2. Closed in the default model.
- H+ [extracellular] + Glutaminyl-Lysyl-Tryptophan [extracellular] => H+ [cytosol] + Glutaminyl-Lysyl-Tryptophan [cytosol]. Transport of GlnLysTrp, Extracellular, encoded by SLC15A1 or SLC15A2. Closed in the default model.
- H+ [extracellular] + Glutaminyl-Prolyl-Glutamate [extracellular] => H+ [cytosol] + Glutaminyl-Prolyl-Glutamate [cytosol]. Transport of GlnProGlu, Extracellular, encoded by SLC15A1 or SLC15A2. Closed in the default model.
- H+ [extracellular] + Glutaminyl-Tryptophanyl-Glutamate [extracellular] => H+ [cytosol] + Glutaminyl-Tryptophanyl-Glutamate [cytosol]. Transport of GlnTrpGlu, Extracellular, encoded by SLC15A1 or SLC15A2. Closed in the default model.
- H+ [extracellular] + Glutaminyl-Tyrosyl-Leucine [extracellular] => H+ [cytosol] + Glutaminyl-Tyrosyl-Leucine [cytosol]. Transport of GlntyrLeu, Extracellular, encoded by SLC15A1 or SLC15A2. Closed in the default model.
- H+ [extracellular] + Glutaminyl-Arginyl-Leucine [extracellular] => H+ [cytosol] + Glutaminyl-Arginyl-Leucine [cytosol]. Transport of GluArgLeu, Extracellular, encoded by SLC15A1 or SLC15A2. Closed in the default model.
- H+ [extracellular] + Glutaminyl-Asparaginyl-Leucine [extracellular] => H+ [cytosol] + Glutaminyl-Asparaginyl-Leucine [cytosol]. Transport of GluAsnLeu, Extracellular, encoded by SLC15A1 or SLC15A2. Closed in the default model.
- H+ [extracellular] + Glutamyl-Glutamate [extracellular] => H+ [cytosol] + Glutamyl-Glutamate [cytosol]. Transport of GluGlu, Extracellular, encoded by SLC15A1 or SLC15A2. Closed in the default model.
- H+ [extracellular] + Glutamyl-Isoleucyl-Lysine [extracellular] => H+ [cytosol] + Glutamyl-Isoleucyl-Lysine [cytosol]. Transport of GluIleLys, Extracellular, encoded by SLC15A1 or SLC15A2. Closed in the default model.
- H+ [extracellular] + Glutamyl-Leucine [extracellular] => H+ [cytosol] + Glutamyl-Leucine [cytosol]. Transport of GluLeu, Extracellular, encoded by SLC15A1 or SLC15A2. Closed in the default model.
- H+ [extracellular] + Glutamyl-Methionine [extracellular] => H+ [cytosol] + Glutamyl-Methionine [cytosol]. Transport of GluMet, Extracellular, encoded by SLC15A1 or SLC15A2. Closed in the default model.
- H+ [extracellular] + Glutamyl-Methioninyl-Histidine [extracellular] => H+ [cytosol] + Glutamyl-Methioninyl-Histidine [cytosol]. Transport of GluMetHis, Extracellular, encoded by SLC15A1 or SLC15A2. Closed in the default model.
- H+ [extracellular] + Glutamyl-Threonine [extracellular] => H+ [cytosol] + Glutamyl-Threonine [cytosol]. Transport of GluThr, Extracellular, encoded by SLC15A1 or SLC15A2. Closed in the default model.
- H+ [extracellular] + Glutamyl-Threonyl-Lysine [extracellular] => H+ [cytosol] + Glutamyl-Threonyl-Lysine [cytosol]. Transport of GluThrLys, Extracellular, encoded by SLC15A1 or SLC15A2. Closed in the default model.
- H+ [extracellular] + Glutamyl-Tryptophanyl-Alanine [extracellular] => H+ [cytosol] + Glutamyl-Tryptophanyl-Alanine [cytosol]. Transport of GluTrpAla, Extracellular, encoded by SLC15A1 or SLC15A2. Closed in the default model.
- H+ [extracellular] + Glycyl-Histidyl-Asparagine [extracellular] => H+ [cytosol] + Glycyl-Histidyl-Asparagine [cytosol]. Transport of GlyHisAsn, Extracellular, encoded by SLC15A1 or SLC15A2. Closed in the default model.
- H+ [extracellular] + Glycyl-Histidyl-Lysine [extracellular] => H+ [cytosol] + Glycyl-Histidyl-Lysine [cytosol]. Transport of GlyHisLys, Extracellular, encoded by SLC15A1 or SLC15A2. Closed in the default model.
- H+ [extracellular] + Glycyl-Lysyl-Cysteine [extracellular] => H+ [cytosol] + Glycyl-Lysyl-Cysteine [cytosol]. Transport of GlyLysCys, Extracellular, encoded by SLC15A1 or SLC15A2. Closed in the default model.
- H+ [extracellular] + Glycyl-Lysyl-Phenylalanine [extracellular] => H+ [cytosol] + Glycyl-Lysyl-Phenylalanine [cytosol]. Transport of GlyLysPhe, Extracellular, encoded by SLC15A1 or SLC15A2. Closed in the default model.
- H+ [extracellular] + Glycyl-Tyrosyl-Lysine [extracellular] => H+ [cytosol] + Glycyl-Tyrosyl-Lysine [cytosol]. Transport of GlytyrLys, Extracellular, encoded by SLC15A1 or SLC15A2. Closed in the default model.
- H+ [extracellular] + Glycyl-Valyl-Histidine [extracellular] => H+ [cytosol] + Glycyl-Valyl-Histidine [cytosol]. Transport of GlyValHis, Extracellular, encoded by SLC15A1 or SLC15A2. Closed in the default model.
- H+ [extracellular] + Histidyl-Arginyl-Cysteine [extracellular] => H+ [cytosol] + Histidyl-Arginyl-Cysteine [cytosol]. Transport of HisArgCys, Extracellular, encoded by SLC15A1 or SLC15A2. Closed in the default model.
- H+ [extracellular] + Histidyl-Arginyl-Serine [extracellular] => H+ [cytosol] + Histidyl-Arginyl-Serine [cytosol]. Transport of HisArgSer, Extracellular, encoded by SLC15A1 or SLC15A2. Closed in the default model.
- H+ [extracellular] + Histidyl-Aspartate [extracellular] => H+ [cytosol] + Histidyl-Aspartate [cytosol]. Transport of HisAsp, Extracellular, encoded by SLC15A1 or SLC15A2. Closed in the default model.
- H+ [extracellular] + Histidyl-Cystyl-Cysteine [extracellular] => H+ [cytosol] + Histidyl-Cystyl-Cysteine [cytosol]. Transport of HisCysCys, Extracellular, encoded by SLC15A1 or SLC15A2. Closed in the default model.
- H+ [extracellular] + Histidyl-Glutaminyl-Alanine [extracellular] => H+ [cytosol] + Histidyl-Glutaminyl-Alanine [cytosol]. Transport of HisGlnAla, Extracellular, encoded by SLC15A1 or SLC15A2. Closed in the default model.
- H+ [extracellular] + Histidyl-Glutamate [extracellular] => H+ [cytosol] + Histidyl-Glutamate [cytosol]. Transport of HisGlu, Extracellular, encoded by SLC15A1 or SLC15A2. Closed in the default model.
- H+ [extracellular] + Histidyl-Glutamyl-Glutamine [extracellular] => H+ [cytosol] + Histidyl-Glutamyl-Glutamine [cytosol]. Transport of HisGluGln, Extracellular, encoded by SLC15A1 or SLC15A2. Closed in the default model.
- H+ [extracellular] + Histidyl-Lysyl-Lysine [extracellular] => H+ [cytosol] + Histidyl-Lysyl-Lysine [cytosol]. Transport of HisGlyLys, Extracellular, encoded by SLC15A1 or SLC15A2. Closed in the default model.
- H+ [extracellular] + Histidyl-Histidyl-Lysine [extracellular] => H+ [cytosol] + Histidyl-Histidyl-Lysine [cytosol]. Transport of HisHisLys, Extracellular, encoded by SLC15A1 or SLC15A2. Closed in the default model.
- H+ [extracellular] + Histidyl-Lysyl-Alanine [extracellular] => H+ [cytosol] + Histidyl-Lysyl-Alanine [cytosol]. Transport of HisLysAla, Extracellular, encoded by SLC15A1 or SLC15A2. Closed in the default model.
- H+ [extracellular] + Histidyl-Lysyl-Glutamate [extracellular] => H+ [cytosol] + Histidyl-Lysyl-Glutamate [cytosol]. Transport of HisLysGlu, Extracellular, encoded by SLC15A1 or SLC15A2. Closed in the default model.
- H+ [extracellular] + Histidyl-Lysyl-Isoleucine [extracellular] => H+ [cytosol] + Histidyl-Lysyl-Isoleucine [cytosol]. Transport of HisLysIle, Extracellular, encoded by SLC15A1 or SLC15A2. Closed in the default model.
- H+ [extracellular] + Histidyl-Lysyl-Threonine [extracellular] => H+ [cytosol] + Histidyl-Lysyl-Threonine [cytosol]. Transport of HisLysThr, Extracellular, encoded by SLC15A1 or SLC15A2. Closed in the default model.
- H+ [extracellular] + Histidyl-Lysyl-Valine [extracellular] => H+ [cytosol] + Histidyl-Lysyl-Valine [cytosol]. Transport of HisLysVal, Extracellular, encoded by SLC15A1 or SLC15A2. Closed in the default model.
- H+ [extracellular] + Histidyl-Methionine [extracellular] => H+ [cytosol] + Histidyl-Methionine [cytosol]. Transport of HisMet, Extracellular, encoded by SLC15A1 or SLC15A2. Closed in the default model.
- H+ [extracellular] + Histidyl-Methionyl-Glutamine [extracellular] => H+ [cytosol] + Histidyl-Methionyl-Glutamine [cytosol]. Transport of HisMetGln, Extracellular, encoded by SLC15A1 or SLC15A2. Closed in the default model.
- H+ [extracellular] + Histidyl-Phenylalanyl-Arginine [extracellular] => H+ [cytosol] + Histidyl-Phenylalanyl-Arginine [cytosol]. Transport of HisPheArg, Extracellular, encoded by SLC15A1 or SLC15A2. Closed in the default model.
- H+ [extracellular] + Histidyl-Prolyl-Lysine [extracellular] => H+ [cytosol] + Histidyl-Prolyl-Lysine [cytosol]. Transport of HisProLys, Extracellular, encoded by SLC15A1 or SLC15A2. Closed in the default model.
- H+ [extracellular] + Histidyl-Tryptophanyl-Histidine [extracellular] => H+ [cytosol] + Histidyl-Tryptophanyl-Histidine [cytosol]. Transport of HisTrpHis, Extracellular, encoded by SLC15A1 or SLC15A2. Closed in the default model.
- H+ [extracellular] + Isoleucyl-Arginyl-Isoleucine [extracellular] => H+ [cytosol] + Isoleucyl-Arginyl-Isoleucine [cytosol]. Transport of IleArgIle, Extracellular, encoded by SLC15A1 or SLC15A2. Closed in the default model.
- H+ [extracellular] + Isoleucyl-Asparaginyl-Histidine [extracellular] => H+ [cytosol] + Isoleucyl-Asparaginyl-Histidine [cytosol]. Transport of IleAsnHis, Extracellular, encoded by SLC15A1 or SLC15A2. Closed in the default model.
- H+ [extracellular] + Isolecyl-Aspartate [extracellular] => H+ [cytosol] + Isolecyl-Aspartate [cytosol]. Transport of IleAsp, Extracellular, encoded by SLC15A1 or SLC15A2. Closed in the default model.
- H+ [extracellular] + Isolecyl-Glutaminyl-Glutamate [extracellular] => H+ [cytosol] + Isolecyl-Glutaminyl-Glutamate [cytosol]. Transport of IleGlnGlu, Extracellular, encoded by SLC15A1 or SLC15A2. Closed in the default model.
- H+ [extracellular] + Isolecyl-Glycyl-Arginine [extracellular] => H+ [cytosol] + Isolecyl-Glycyl-Arginine [cytosol]. Transport of IleGlyArg, Extracellular, encoded by SLC15A1 or SLC15A2. Closed in the default model.
- H+ [extracellular] + Isolecyl-Prolyl-Lysine [extracellular] => H+ [cytosol] + Isolecyl-Prolyl-Lysine [cytosol]. Transport of IleProLys, Extracellular, encoded by SLC15A1 or SLC15A2. Closed in the default model.
- H+ [extracellular] + Isolecyl-Seryl-Arginine [extracellular] => H+ [cytosol] + Isolecyl-Seryl-Arginine [cytosol]. Transport of IleSerArg, Extracellular, encoded by SLC15A1 or SLC15A2. Closed in the default model.
- H+ [extracellular] + Isolecyl-Tryptophanyl-Tyrosine [extracellular] => H+ [cytosol] + Isolecyl-Tryptophanyl-Tyrosine [cytosol]. Transport of IleTrptyr, Extracellular, encoded by SLC15A1 or SLC15A2. Closed in the default model.
- H+ [extracellular] + Leucyl-Alanyl-Arginine [extracellular] => H+ [cytosol] + Leucyl-Alanyl-Arginine [cytosol]. Transport of LeuAlaArg, Extracellular, encoded by SLC15A1 or SLC15A2. Closed in the default model.
- H+ [extracellular] + Leucyl-Asparaginyl-Aspartate [extracellular] => H+ [cytosol] + Leucyl-Asparaginyl-Aspartate [cytosol]. Transport of LeuAsnAsp, Extracellular, encoded by SLC15A1 or SLC15A2. Closed in the default model.
- H+ [extracellular] + Leucyl-Aspartyl-Lysine [extracellular] => H+ [cytosol] + Leucyl-Aspartyl-Lysine [cytosol]. Transport of LeuAspLys, Extracellular, encoded by SLC15A1 or SLC15A2. Closed in the default model.
- H+ [extracellular] + Leucyl-Leucyl-Tryptophan [extracellular] => H+ [cytosol] + Leucyl-Leucyl-Tryptophan [cytosol]. Transport of LeuLeuTrp, Extracellular, encoded by SLC15A1 or SLC15A2. Closed in the default model.
- H+ [extracellular] + Leucyl-Proline [extracellular] => H+ [cytosol] + Leucyl-Proline [cytosol]. Transport of LeuPro, Extracellular, encoded by SLC15A1 or SLC15A2. Closed in the default model.
- H+ [extracellular] + Leucyl-Prolyl-Arginine [extracellular] => H+ [cytosol] + Leucyl-Prolyl-Arginine [cytosol]. Transport of LeuProArg, Extracellular, encoded by SLC15A1 or SLC15A2. Closed in the default model.
- H+ [extracellular] + Leucyl-Seryl-Tryptophan [extracellular] => H+ [cytosol] + Leucyl-Seryl-Tryptophan [cytosol]. Transport of LeuSerTrp, Extracellular, encoded by SLC15A1 or SLC15A2. Closed in the default model.
- H+ [extracellular] + Leucyl-Tryptophan [extracellular] => H+ [cytosol] + Leucyl-Tryptophan [cytosol]. Transport of LeuTrp, Extracellular, encoded by SLC15A1 or SLC15A2. Closed in the default model.
- H+ [extracellular] + Leucyl-Tryptophanyl-Arginine [extracellular] => H+ [cytosol] + Leucyl-Tryptophanyl-Arginine [cytosol]. Transport of LeuTrpArg, Extracellular, encoded by SLC15A1 or SLC15A2. Closed in the default model.
- H+ [extracellular] + Leucyl-Tyrosyl-Tyrosine [extracellular] => H+ [cytosol] + Leucyl-Tyrosyl-Tyrosine [cytosol]. Transport of Leutyrtyr, Extracellular, encoded by SLC15A1 or SLC15A2. Closed in the default model.
- H+ [extracellular] + Leucyl-Valine [extracellular] => H+ [cytosol] + Leucyl-Valine [cytosol]. Transport of LeuVal, Extracellular, encoded by SLC15A1 or SLC15A2. Closed in the default model.
- H+ [extracellular] + Lysyl-Arginyl-Leucine [extracellular] => H+ [cytosol] + Lysyl-Arginyl-Leucine [cytosol]. Transport of LysArgLeu, Extracellular, encoded by SLC15A1 or SLC15A2. Closed in the default model.
- H+ [extracellular] + Lysyl-Cysteinyl-Histidine [extracellular] => H+ [cytosol] + Lysyl-Cysteinyl-Histidine [cytosol]. Transport of LysCysHis, Extracellular, encoded by SLC15A1 or SLC15A2. Closed in the default model.
- H+ [extracellular] + Lysyl-Glutaminyl-Phenylalanine [extracellular] => H+ [cytosol] + Lysyl-Glutaminyl-Phenylalanine [cytosol]. Transport of LysGlnPhe, Extracellular, encoded by SLC15A1 or SLC15A2. Closed in the default model.
- H+ [extracellular] + Lysyl-Glutamyl-Glutamate [extracellular] => H+ [cytosol] + Lysyl-Glutamyl-Glutamate [cytosol]. Transport of LysGluGlu, Extracellular, encoded by SLC15A1 or SLC15A2. Closed in the default model.
- H+ [extracellular] + Lysyl-Lysyl-Lysine [extracellular] => H+ [cytosol] + Lysyl-Lysyl-Lysine [cytosol]. Transport of LysLysLys, Extracellular, encoded by SLC15A1 or SLC15A2. Closed in the default model.
- H+ [extracellular] + Lysyl-Phenylalanyl-Isoleucine [extracellular] => H+ [cytosol] + Lysyl-Phenylalanyl-Isoleucine [cytosol]. Transport of LysPheIle, Extracellular, encoded by SLC15A1 or SLC15A2. Closed in the default model.
- H+ [extracellular] + Lysyl-Tryptophanyl-Arginine [extracellular] => H+ [cytosol] + Lysyl-Tryptophanyl-Arginine [cytosol]. Transport of LysTrpArg, Extracellular, encoded by SLC15A1 or SLC15A2. Closed in the default model.
- H+ [extracellular] + Lysyl-Tyrosyl-Isoleucine [extracellular] => H+ [cytosol] + Lysyl-Tyrosyl-Isoleucine [cytosol]. Transport of LystyrIle, Extracellular, encoded by SLC15A1 or SLC15A2. Closed in the default model.
- H+ [extracellular] + Lysyl-Valyl-Phenylalanine [extracellular] => H+ [cytosol] + Lysyl-Valyl-Phenylalanine [cytosol]. Transport of LysValPhe, Extracellular, encoded by SLC15A1 or SLC15A2. Closed in the default model.
- H+ [extracellular] + Lysyl-Valyl-Tryptophan [extracellular] => H+ [cytosol] + Lysyl-Valyl-Tryptophan [cytosol]. Transport of LysValTrp, Extracellular, encoded by SLC15A1 or SLC15A2. Closed in the default model.
- H+ [extracellular] + Methionyl-Arginyl-Leucine [extracellular] => H+ [cytosol] + Methionyl-Arginyl-Leucine [cytosol]. Transport of MetArgLeu, Extracellular, encoded by SLC15A1 or SLC15A2. Closed in the default model.
- H+ [extracellular] + Methionyl-Asparaginyl-Tyrosine [extracellular] => H+ [cytosol] + Methionyl-Asparaginyl-Tyrosine [cytosol]. Transport of MetAsntyr, Extracellular, encoded by SLC15A1 or SLC15A2. Closed in the default model.
- H+ [extracellular] + Methionyl-Glutaminyl-Tyrosine [extracellular] => H+ [cytosol] + Methionyl-Glutaminyl-Tyrosine [cytosol]. Transport of MetGlntyr, Extracellular, encoded by SLC15A1 or SLC15A2. Closed in the default model.
- H+ [extracellular] + Methionyl-Glycyl-Arginine [extracellular] => H+ [cytosol] + Methionyl-Glycyl-Arginine [cytosol]. Transport of MetGlyArg, Extracellular, encoded by SLC15A1 or SLC15A2. Closed in the default model.
- H+ [extracellular] + Methionyl-Histidyl-Lysine [extracellular] => H+ [cytosol] + Methionyl-Histidyl-Lysine [cytosol]. Transport of MetHisLys, Extracellular, encoded by SLC15A1 or SLC15A2. Closed in the default model.
- H+ [extracellular] + Methionyl-Methionyl-Isoleucine [extracellular] => H+ [cytosol] + Methionyl-Methionyl-Isoleucine [cytosol]. Transport of MetMetIle, Extracellular, encoded by SLC15A1 or SLC15A2. Closed in the default model.
- H+ [extracellular] + Methionyl-Phenylalanyl-Arginine [extracellular] => H+ [cytosol] + Methionyl-Phenylalanyl-Arginine [cytosol]. Transport of MetPheArg, Extracellular, encoded by SLC15A1 or SLC15A2. Closed in the default model.
- H+ [extracellular] + Methionyl-Tryptophanyl-Phenylalanine [extracellular] => H+ [cytosol] + Methionyl-Tryptophanyl-Phenylalanine [cytosol]. Transport of MetTrpPhe, Extracellular, encoded by SLC15A1 or SLC15A2. Closed in the default model.
- H+ [extracellular] + Phenylalanyl-Asparaginyl-Methionine [extracellular] => H+ [cytosol] + Phenylalanyl-Asparaginyl-Methionine [cytosol]. Transport of PheAsnMet, Extracellular, encoded by SLC15A1 or SLC15A2. Closed in the default model.
- H+ [extracellular] + Phenylalanyl-Aspartate [extracellular] => H+ [cytosol] + Phenylalanyl-Aspartate [cytosol]. Transport of PheAsp, Extracellular, encoded by SLC15A1 or SLC15A2. Closed in the default model.
- H+ [extracellular] + Phenylalanyl-Glutaminyl-Phenylalanine [extracellular] => H+ [cytosol] + Phenylalanyl-Glutaminyl-Phenylalanine [cytosol]. Transport of PheGlnPhe, Extracellular, encoded by SLC15A1 or SLC15A2. Closed in the default model.
- H+ [extracellular] + Phenylalanyl-Leucine [extracellular] => H+ [cytosol] + Phenylalanyl-Leucine [cytosol]. Transport of PheLeu, Extracellular, encoded by SLC15A1 or SLC15A2. Closed in the default model.
- H+ [extracellular] + Phenylalanyl-Leucyl-Aspartate [extracellular] => H+ [cytosol] + Phenylalanyl-Leucyl-Aspartate [cytosol]. Transport of PheLeuAsp, Extracellular, encoded by SLC15A1 or SLC15A2. Closed in the default model.
- H+ [extracellular] + Phenylalanyl-Leucyl-Histidine [extracellular] => H+ [cytosol] + Phenylalanyl-Leucyl-Histidine [cytosol]. Transport of PheLeuHis, Extracellular, encoded by SLC15A1 or SLC15A2. Closed in the default model.
- H+ [extracellular] + Phenylalanyl-Lysyl-Alanine [extracellular] => H+ [cytosol] + Phenylalanyl-Lysyl-Alanine [cytosol]. Transport of PheLysAla, Extracellular, encoded by SLC15A1 or SLC15A2. Closed in the default model.
- H+ [extracellular] + Phenylalanyl-Lysyl-Proline [extracellular] => H+ [cytosol] + Phenylalanyl-Lysyl-Proline [cytosol]. Transport of PheLysPro, Extracellular, encoded by SLC15A1 or SLC15A2. Closed in the default model.
- H+ [extracellular] + Phenylalanyl-Phenylalanine [extracellular] => H+ [cytosol] + Phenylalanyl-Phenylalanine [cytosol]. Transport of PhePhe, Extracellular, encoded by SLC15A1 or SLC15A2. Closed in the default model.
- H+ [extracellular] + Phenylalanyl-Phenylalaninyl-Asparagine [extracellular] => H+ [cytosol] + Phenylalanyl-Phenylalaninyl-Asparagine [cytosol]. Transport of PhePheAsn, Extracellular, encoded by SLC15A1 or SLC15A2. Closed in the default model.
- H+ [extracellular] + Phenylalanyl-Phenylalaninyl-Threonine [extracellular] => H+ [cytosol] + Phenylalanyl-Phenylalaninyl-Threonine [cytosol]. Transport of PhePheThr, Extracellular, encoded by SLC15A1 or SLC15A2. Closed in the default model.
- H+ [extracellular] + Phenylalanyl-Prolyl-Arginine [extracellular] => H+ [cytosol] + Phenylalanyl-Prolyl-Arginine [cytosol]. Transport of PheProArg, Extracellular, encoded by SLC15A1 or SLC15A2. Closed in the default model.
- H+ [extracellular] + Phenylalanyl-Seryl-Tryptophan [extracellular] => H+ [cytosol] + Phenylalanyl-Seryl-Tryptophan [cytosol]. Transport of PheSerTrp, Extracellular, encoded by SLC15A1 or SLC15A2. Closed in the default model.
- H+ [extracellular] + Phenylalanyl-Threonyl-Lysine [extracellular] => H+ [cytosol] + Phenylalanyl-Threonyl-Lysine [cytosol]. Transport of PheThrLys, Extracellular, encoded by SLC15A1 or SLC15A2. Closed in the default model.
- H+ [extracellular] + Phenylalanyl-Tryptophanyl-Leucine [extracellular] => H+ [cytosol] + Phenylalanyl-Tryptophanyl-Leucine [cytosol]. Transport of PheTrpLeu, Extracellular, encoded by SLC15A1 or SLC15A2. Closed in the default model.
- H+ [extracellular] + Phenylalanyl-Tyrosine [extracellular] => H+ [cytosol] + Phenylalanyl-Tyrosine [cytosol]. Transport of Phetyr, Extracellular, encoded by SLC15A1 or SLC15A2. Closed in the default model.
- H+ [extracellular] + Phenylalanyl-Tyrosinyl-Glutamine [extracellular] => H+ [cytosol] + Phenylalanyl-Tyrosinyl-Glutamine [cytosol]. Transport of PhetyrGln, Extracellular, encoded by SLC15A1 or SLC15A2. Closed in the default model.
- H+ [extracellular] + Phenylalanyl-Tyrosinyl-Lysine [extracellular] => H+ [cytosol] + Phenylalanyl-Tyrosinyl-Lysine [cytosol]. Transport of PhetyrLys, Extracellular, encoded by SLC15A1 or SLC15A2. Closed in the default model.
- H+ [extracellular] + Prolyl-Arginyl-Aspartate [extracellular] => H+ [cytosol] + Prolyl-Arginyl-Aspartate [cytosol]. Transport of ProArgAsp, Extracellular, encoded by SLC15A1 or SLC15A2. Closed in the default model.
- H+ [extracellular] + Prolyl-Arginyl-Cysteine [extracellular] => H+ [cytosol] + Prolyl-Arginyl-Cysteine [cytosol]. Transport of ProArgCys, Extracellular, encoded by SLC15A1 or SLC15A2. Closed in the default model.
- H+ [extracellular] + Prolyl-Asparaginyl-Cysteine [extracellular] => H+ [cytosol] + Prolyl-Asparaginyl-Cysteine [cytosol]. Transport of ProAsnCys, Extracellular, encoded by SLC15A1 or SLC15A2. Closed in the default model.
- H+ [extracellular] + Prolyl-Cysteine [extracellular] => H+ [cytosol] + Prolyl-Cysteine [cytosol]. Transport of ProCys, Extracellular, encoded by SLC15A1 or SLC15A2. Closed in the default model.
- H+ [extracellular] + Prolyl-Glutaminyl-Proline [extracellular] => H+ [cytosol] + Prolyl-Glutaminyl-Proline [cytosol]. Transport of ProGlnPro, Extracellular, encoded by SLC15A1 or SLC15A2. Closed in the default model.
- H+ [extracellular] + Prolyl-Glutamatsyl-Lysine [extracellular] => H+ [cytosol] + Prolyl-Glutamatsyl-Lysine [cytosol]. Transport of ProGluLys, Extracellular, encoded by SLC15A1 or SLC15A2. Closed in the default model.
- H+ [extracellular] + Prolyl-Histidine [extracellular] => H+ [cytosol] + Prolyl-Histidine [cytosol]. Transport of ProHis, Extracellular, encoded by SLC15A1 or SLC15A2. Closed in the default model.
- H+ [extracellular] + Prolyl-Histidyl-Tyrosine [extracellular] => H+ [cytosol] + Prolyl-Histidyl-Tyrosine [cytosol]. Transport of ProHistyr, Extracellular, encoded by SLC15A1 or SLC15A2. Closed in the default model.
- H+ [extracellular] + Prolyl-Leucyl-Arginine [extracellular] => H+ [cytosol] + Prolyl-Leucyl-Arginine [cytosol]. Transport of ProLeuArg, Extracellular, encoded by SLC15A1 or SLC15A2. Closed in the default model.
- H+ [extracellular] + Prolyl-Lysyl-Proline [extracellular] => H+ [cytosol] + Prolyl-Lysyl-Proline [cytosol]. Transport of ProLysPro, Extracellular, encoded by SLC15A1 or SLC15A2. Closed in the default model.
- H+ [extracellular] + Prolyl-Phenylalanine [extracellular] => H+ [cytosol] + Prolyl-Phenylalanine [cytosol]. Transport of ProPhe, Extracellular, encoded by SLC15A1 or SLC15A2. Closed in the default model.
- H+ [extracellular] + Prolyl-Prolyl-Arginine [extracellular] => H+ [cytosol] + Prolyl-Prolyl-Arginine [cytosol]. Transport of ProProArg, Extracellular, encoded by SLC15A1 or SLC15A2. Closed in the default model.
- H+ [extracellular] + Prolyl-Prolyl-Proline [extracellular] => H+ [cytosol] + Prolyl-Prolyl-Proline [cytosol]. Transport of ProProPro, Extracellular, encoded by SLC15A1 or SLC15A2. Closed in the default model.
- H+ [extracellular] + Prolyl-Tryptophanyl-Lysine [extracellular] => H+ [cytosol] + Prolyl-Tryptophanyl-Lysine [cytosol]. Transport of ProTrpLys, Extracellular, encoded by SLC15A1 or SLC15A2. Closed in the default model.
- H+ [extracellular] + Prolyl-Tryptophanyl-Threonine [extracellular] => H+ [cytosol] + Prolyl-Tryptophanyl-Threonine [cytosol]. Transport of ProTrpThr, Extracellular, encoded by SLC15A1 or SLC15A2. Closed in the default model.
- H+ [extracellular] + Prolyl-Valyl-Glutamine [extracellular] => H+ [cytosol] + Prolyl-Valyl-Glutamine [cytosol]. Transport of ProValGln, Extracellular, encoded by SLC15A1 or SLC15A2. Closed in the default model.
- H+ [extracellular] + Seryl-Arginyl-Alanine [extracellular] => H+ [cytosol] + Seryl-Arginyl-Alanine [cytosol]. Transport of SerArgAla, Extracellular, encoded by SLC15A1 or SLC15A2. Closed in the default model.
- H+ [extracellular] + Seryl-Arginyl-Tryptophan [extracellular] => H+ [cytosol] + Seryl-Arginyl-Tryptophan [cytosol]. Transport of SerArgTrp, Extracellular, encoded by SLC15A1 or SLC15A2. Closed in the default model.
- H+ [extracellular] + Seryl-Cysteinyl-Arginine [extracellular] => H+ [cytosol] + Seryl-Cysteinyl-Arginine [cytosol]. Transport of SerCysArg, Extracellular, encoded by SLC15A1 or SLC15A2. Closed in the default model.
- H+ [extracellular] + Seryl-Glycyl-Glutamate [extracellular] => H+ [cytosol] + Seryl-Glycyl-Glutamate [cytosol]. Transport of SerGlyGlu, Extracellular, encoded by SLC15A1 or SLC15A2. Closed in the default model.
- H+ [extracellular] + Seryl-Lysyl-Histidine [extracellular] => H+ [cytosol] + Seryl-Lysyl-Histidine [cytosol]. Transport of SerLysHis, Extracellular, encoded by SLC15A1 or SLC15A2. Closed in the default model.
- H+ [extracellular] + Seryl-Phenylalanyl-Lysine [extracellular] => H+ [cytosol] + Seryl-Phenylalanyl-Lysine [cytosol]. Transport of SerPheLys, Extracellular, encoded by SLC15A1 or SLC15A2. Closed in the default model.
- H+ [extracellular] + Seryl-Tryptophanyl-Histidine [extracellular] => H+ [cytosol] + Seryl-Tryptophanyl-Histidine [cytosol]. Transport of SerTrpHis, Extracellular, encoded by SLC15A1 or SLC15A2. Closed in the default model.
- H+ [extracellular] + Threonyl-Arginyl-Tyrosine [extracellular] => H+ [cytosol] + Threonyl-Arginyl-Tyrosine [cytosol]. Transport of ThrArgtyr, Extracellular, encoded by SLC15A1 or SLC15A2. Closed in the default model.
- H+ [extracellular] + Threonyl-Asparaginyl-Tyrosine [extracellular] => H+ [cytosol] + Threonyl-Asparaginyl-Tyrosine [cytosol]. Transport of ThrAsntyr, Extracellular, encoded by SLC15A1 or SLC15A2. Closed in the default model.
- H+ [extracellular] + Threonyl-Glutaminyl-Glutamate [extracellular] => H+ [cytosol] + Threonyl-Glutaminyl-Glutamate [cytosol]. Transport of ThrGlnGlu, Extracellular, encoded by SLC15A1 or SLC15A2. Closed in the default model.
- H+ [extracellular] + Threonyl-Glutaminyl-Tyrosine [extracellular] => H+ [cytosol] + Threonyl-Glutaminyl-Tyrosine [cytosol]. Transport of ThrGlntyr, Extracellular, encoded by SLC15A1 or SLC15A2. Closed in the default model.
- H+ [extracellular] + Threonyl-Histidinyl-Histidine [extracellular] => H+ [cytosol] + Threonyl-Histidinyl-Histidine [cytosol]. Transport of ThrHisHis, Extracellular, encoded by SLC15A1 or SLC15A2. Closed in the default model.
- H+ [extracellular] + Threonyl-Isoleucyl-Arginine [extracellular] => H+ [cytosol] + Threonyl-Isoleucyl-Arginine [cytosol]. Transport of ThrIleArg, Extracellular, encoded by SLC15A1 or SLC15A2. Closed in the default model.
- H+ [extracellular] + Threonyl-Methionyl-Arginine [extracellular] => H+ [cytosol] + Threonyl-Methionyl-Arginine [cytosol]. Transport of ThrMetArg, Extracellular, encoded by SLC15A1 or SLC15A2. Closed in the default model.
- H+ [extracellular] + Threonyl-Phenylalanyl-Arginine [extracellular] => H+ [cytosol] + Threonyl-Phenylalanyl-Arginine [cytosol]. Transport of ThrPheArg, Extracellular, encoded by SLC15A1 or SLC15A2. Closed in the default model.
- H+ [extracellular] + Threonyl-Seryl-Arginine [extracellular] => H+ [cytosol] + Threonyl-Seryl-Arginine [cytosol]. Transport of ThrSerArg, Extracellular, encoded by SLC15A1 or SLC15A2. Closed in the default model.
- H+ [extracellular] + Threonyl-Threonyl-Arginine [extracellular] => H+ [cytosol] + Threonyl-Threonyl-Arginine [cytosol]. Transport of ThrThrArg, Extracellular, encoded by SLC15A1 or SLC15A2. Closed in the default model.
- H+ [extracellular] + Threonyl-Tyrosyl-Methionine [extracellular] => H+ [cytosol] + Threonyl-Tyrosyl-Methionine [cytosol]. Transport of ThrtyrMet, Extracellular, encoded by SLC15A1 or SLC15A2. Closed in the default model.
- H+ [extracellular] + Tryptophanyl-Alanyl-Proline [extracellular] => H+ [cytosol] + Tryptophanyl-Alanyl-Proline [cytosol]. Transport of TrpAlaPro, Extracellular, encoded by SLC15A1 or SLC15A2. Closed in the default model.
- H+ [extracellular] + Tryptophanyl-Arginyl-Alanine [extracellular] => H+ [cytosol] + Tryptophanyl-Arginyl-Alanine [cytosol]. Transport of TrpArgAla, Extracellular, encoded by SLC15A1 or SLC15A2. Closed in the default model.
- H+ [extracellular] + Tryptophanyl-Aspartyl-Aspartate [extracellular] => H+ [cytosol] + Tryptophanyl-Aspartyl-Aspartate [cytosol]. Transport of TrpAspAsp, Extracellular, encoded by SLC15A1 or SLC15A2. Closed in the default model.
- H+ [extracellular] + Tryptophanyl-Glutaminyl-Glutamine [extracellular] => H+ [cytosol] + Tryptophanyl-Glutaminyl-Glutamine [cytosol]. Transport of TrpGlnGln, Extracellular, encoded by SLC15A1 or SLC15A2. Closed in the default model.
- H+ [extracellular] + Tryptophanyl-Glutamyl-Glycine [extracellular] => H+ [cytosol] + Tryptophanyl-Glutamyl-Glycine [cytosol]. Transport of TrpGluGly, Extracellular, encoded by SLC15A1 or SLC15A2. Closed in the default model.
- H+ [extracellular] + Tryptophanyl-Glutamyl-Leucine [extracellular] => H+ [cytosol] + Tryptophanyl-Glutamyl-Leucine [cytosol]. Transport of TrpGluLeu, Extracellular, encoded by SLC15A1 or SLC15A2. Closed in the default model.
- H+ [extracellular] + Tryptophanyl-Glutamyl-Proline [extracellular] => H+ [cytosol] + Tryptophanyl-Glutamyl-Proline [cytosol]. Transport of TrpGluPro, Extracellular, encoded by SLC15A1 or SLC15A2. Closed in the default model.
- H+ [extracellular] + Tryptophanyl-Glutamyl-Tyrosine [extracellular] => H+ [cytosol] + Tryptophanyl-Glutamyl-Tyrosine [cytosol]. Transport of TrpGlutyr, Extracellular, encoded by SLC15A1 or SLC15A2. Closed in the default model.
- H+ [extracellular] + Tryptophanyl-Glycyl-Leucine [extracellular] => H+ [cytosol] + Tryptophanyl-Glycyl-Leucine [cytosol]. Transport of TrpGlyLeu, Extracellular, encoded by SLC15A1 or SLC15A2. Closed in the default model.
- H+ [extracellular] + Tryptophanyl-Glycyl-Phenylalanine [extracellular] => H+ [cytosol] + Tryptophanyl-Glycyl-Phenylalanine [cytosol]. Transport of TrpGlyPhe, Extracellular, encoded by SLC15A1 or SLC15A2. Closed in the default model.
- H+ [extracellular] + Tryptophanyl-Glycyl-Valine [extracellular] => H+ [cytosol] + Tryptophanyl-Glycyl-Valine [cytosol]. Transport of TrpGlyVal, Extracellular, encoded by SLC15A1 or SLC15A2. Closed in the default model.
- H+ [extracellular] + Tryptophanyl-Histidyl-Methionine [extracellular] => H+ [cytosol] + Tryptophanyl-Histidyl-Methionine [cytosol]. Transport of TrpHisMet, Extracellular, encoded by SLC15A1 or SLC15A2. Closed in the default model.
- H+ [extracellular] + Tryptophanyl-Isoleucyl-Lysine [extracellular] => H+ [cytosol] + Tryptophanyl-Isoleucyl-Lysine [cytosol]. Transport of TrpIleLys, Extracellular, encoded by SLC15A1 or SLC15A2. Closed in the default model.
- H+ [extracellular] + Tryptophanyl-Isoleucyl-Tryptophan [extracellular] => H+ [cytosol] + Tryptophanyl-Isoleucyl-Tryptophan [cytosol]. Transport of TrpIleTrp, Extracellular, encoded by SLC15A1 or SLC15A2. Closed in the default model.
- H+ [extracellular] + Tryptophanyl-Leucyl-Valine [extracellular] => H+ [cytosol] + Tryptophanyl-Leucyl-Valine [cytosol]. Transport of TrpLeuVal, Extracellular, encoded by SLC15A1 or SLC15A2. Closed in the default model.
- H+ [extracellular] + Tryptophanyl-Lysine [extracellular] => H+ [cytosol] + Tryptophanyl-Lysine [cytosol]. Transport of TrpLys, Extracellular, encoded by SLC15A1 or SLC15A2. Closed in the default model.
- H+ [extracellular] + Tryptophanyl-Methionyl-Arginine [extracellular] => H+ [cytosol] + Tryptophanyl-Methionyl-Arginine [cytosol]. Transport of TrpMetArg, Extracellular, encoded by SLC15A1 or SLC15A2. Closed in the default model.
- H+ [extracellular] + Tryptophanyl-Methionyl-Valine [extracellular] => H+ [cytosol] + Tryptophanyl-Methionyl-Valine [cytosol]. Transport of TrpMetVal, Extracellular, encoded by SLC15A1 or SLC15A2. Closed in the default model.
- H+ [extracellular] + Tryptophanyl-Phenylalanine [extracellular] => H+ [cytosol] + Tryptophanyl-Phenylalanine [cytosol]. Transport of TrpPhe, Extracellular, encoded by SLC15A1 or SLC15A2. Closed in the default model.
- H+ [extracellular] + Tryptophanyl-Prolyl-Glycine [extracellular] => H+ [cytosol] + Tryptophanyl-Prolyl-Glycine [cytosol]. Transport of TrpProGly, Extracellular, encoded by SLC15A1 or SLC15A2. Closed in the default model.
- H+ [extracellular] + Tryptophanyl-Prolyl-Leucine [extracellular] => H+ [cytosol] + Tryptophanyl-Prolyl-Leucine [cytosol]. Transport of TrpProLeu, Extracellular, encoded by SLC15A1 or SLC15A2. Closed in the default model.
- H+ [extracellular] + Tryptophanyl-Prolyl-Valine [extracellular] => H+ [cytosol] + Tryptophanyl-Prolyl-Valine [cytosol]. Transport of TrpProVal, Extracellular, encoded by SLC15A1 or SLC15A2. Closed in the default model.
- H+ [extracellular] + Tryptophanyl-Seryl-Tyrosine [extracellular] => H+ [cytosol] + Tryptophanyl-Seryl-Tyrosine [cytosol]. Transport of TrpSertyr, Extracellular, encoded by SLC15A1 or SLC15A2. Closed in the default model.
- H+ [extracellular] + Tryptophanyl-Threonyl-Glutamate [extracellular] => H+ [cytosol] + Tryptophanyl-Threonyl-Glutamate [cytosol]. Transport of TrpThrGlu, Extracellular, encoded by SLC15A1 or SLC15A2. Closed in the default model.
- H+ [extracellular] + Tryptophanyl-Threonyl-Isoleucine [extracellular] => H+ [cytosol] + Tryptophanyl-Threonyl-Isoleucine [cytosol]. Transport of TrpThrIle, Extracellular, encoded by SLC15A1 or SLC15A2. Closed in the default model.
- H+ [extracellular] + Tryptophanyl-Threonyl-Tyrosine [extracellular] => H+ [cytosol] + Tryptophanyl-Threonyl-Tyrosine [cytosol]. Transport of TrpThrtyr, Extracellular, encoded by SLC15A1 or SLC15A2. Closed in the default model.